One subsystem of 638_or_mb1_mdr_rdr_dp_mb2_lib_bz_fix (JorgeAEP/JorgeEspejel_MasterThesis), a genome-scale metabolic model of an organism or community that the file does not name: 44 reactions and 5 genes.
The model file names no subsystems; reactions are grouped by the subsystem or pathway that their identifiers have in BiGG, VMH, KEGG or MetaCyc, so a group may be only a fragment of its pathway.

reaction | equation | compartment | EC | gene rule | PMID
Acyl-CoA dehydrogenase (dodecanoyl-CoA) | Dodecanoyl-CoA (n-C12:0CoA) + FAD <=> Trans-Dodec-2-enoyl-CoA + FADH2 | cytosol | 1.3.3.6, 1.3.8.7, 1.3.8.8, 1.3.99.-, 1.3.99.3 | PIEJJB_02117 | -
3-hydroxyacyl-CoA dehydratase (3-hydroxydodecanoyl-CoA) | (S)-3-Hydroxydodecanoyl-CoA <=> Trans-Dodec-2-enoyl-CoA + H2O | cytosol | 4.2.1.17, 4.2.1.74 | PIEJJB_00396 | -
Acyl-CoA dehydrogenase (tetradecanoyl-CoA) | FAD + Tetradecanoyl-CoA (n-C14:0CoA) <=> FADH2 + Trans-Tetradec-2-enoyl-CoA | cytosol | 1.3.3.6, 1.3.8.7, 1.3.8.8, 1.3.8.9, 1.3.99.-, 1.3.99.3 | PIEJJB_02117 | -
3-cis-2-trans-enoyl-CoA isomerase | Tetradecenoyl-CoA (n-C14:1CoA) <=> Trans-Tetradec-2-enoyl-CoA | cytosol | 5.3.3.8 | PIEJJB_00396 | -
3-hydroxyacyl-CoA dehydratase (3-hydroxytetradecanoyl-CoA) | (S)-3-Hydroxytetradecanoyl-CoA <=> H2O + Trans-Tetradec-2-enoyl-CoA | cytosol | 4.2.1.17, 4.2.1.74 | PIEJJB_00396 | -
3-cis-2-trans-enoyl-CoA isomerase | Hexadecenoyl-CoA (n-C16:1CoA) <=> Trans-Hexadec-2-enoyl-CoA | cytosol | 5.3.3.8 | PIEJJB_00396 | -
3-hydroxyacyl-CoA dehydratase (3-hydroxyhexadecanoyl-CoA) | (S)-3-Hydroxyhexadecanoyl-CoA <=> H2O + Trans-Hexadec-2-enoyl-CoA | cytosol | 4.2.1.17, 4.2.1.74 | PIEJJB_00396 | -
3-cis-2-trans-enoyl-CoA isomerase | Octadecenoyl-CoA (n-C18:1CoA) <=> Trans-Octadec-2-enoyl-CoA | cytosol | 5.3.3.8 | PIEJJB_00396 | -
3-hydroxyacyl-CoA dehydratase (3-hydroxyoctadecanoyl-CoA) | (S)-3-Hydroxyoctadecanoyl-CoA <=> H2O + Trans-Octadec-2-enoyl-CoA | cytosol | 4.2.1.134, 4.2.1.17 | PIEJJB_00396 | -
3-hydroxyacyl-CoA dehydrogenase (3-hydroxyacyl-CoA dehydrogenase (3-oxovaleryl-CoA)) | 3-Ocopentanoyl-CoA + H+ + NADH <=> 3-Hydroxypentoyl-CoA + NAD+ | cytosol | - | PIEJJB_00396 | -
3-hydroxyacyl-CoA dehydratase (3-hydroxypentanoyl-CoA) | 3-Hydroxypentoyl-CoA <=> H2O + Pent-2-enoyl-CoA | cytosol | - | PIEJJB_00396 | -
3-ketoacyl-CoA thiolase | 3-Oxododecanoyl-CoA + CoA => Acetyl-CoA + Decanoyl-CoA (n-C10:0CoA) | cytosol | - | PIEJJB_00395 | -
Acetyl-CoA C-acetyltransferase | 2 Acetyl-CoA <=> Acetoacetyl-CoA + CoA | cytosol | 2.3.1.9 | PIEJJB_00106 or PIEJJB_00395 | -
3-hydroxyacyl-CoA dehydrogenase (acetoacetyl-CoA) | Acetoacetyl-CoA + H+ + NADH <=> (S)-3-Hydroxybutanoyl-CoA + NAD+ | cytosol | 1.1.1.35 | PIEJJB_00396 | -
3-hydroxyacyl-CoA dehydratase (3-hydroxybutanoyl-CoA) | (S)-3-Hydroxybutanoyl-CoA <=> Crotonoyl-CoA + H2O | cytosol | 4.2.1.150, 4.2.1.17, 4.2.1.55 | PIEJJB_00396 | -
3-hydroxyacyl-CoA dehydrogenase (acetoacetyl-CoA) | (S)-3-Hydroxybutanoyl-CoA + NAD+ => Acetoacetyl-CoA + H+ + NADH | cytosol | 1.1.1.35 | PIEJJB_00396 | -
3-ketoacyl-CoA thiolase | Acetoacetyl-CoA + CoA => 2 Acetyl-CoA | cytosol | 2.3.1.9 | PIEJJB_00395 | -
Acetyl-CoA C-acyltransferase (butanoyl-CoA) (r) | Acetyl-CoA + Butanoyl-CoA <=> 3-Oxohexanoyl-CoA + CoA | cytosol | 2.3.1.16, 2.3.1.9 | PIEJJB_00395 | -
3-hydroxyacyl-CoA dehydrogenase (3-oxohexanoyl-CoA) | 3-Oxohexanoyl-CoA + H+ + NADH <=> (S)-3-Hydroxyhexanoyl-CoA + NAD+ | cytosol | 1.1.1.211, 1.1.1.35 | PIEJJB_00396 | -
3-hydroxyacyl-CoA dehydratase (3-hydroxyhexanoyl-CoA) | (S)-3-Hydroxyhexanoyl-CoA <=> H2O + Trans-Hex-2-enoyl-CoA | cytosol | 4.2.1.17, 4.2.1.74 | PIEJJB_00396 | -
3-hydroxyacyl-CoA dehydrogenase (3-oxohexanoyl-CoA) | (S)-3-Hydroxyhexanoyl-CoA + NAD+ => 3-Oxohexanoyl-CoA + H+ + NADH | cytosol | 1.1.1.211, 1.1.1.35 | PIEJJB_00396 | -
Acetyl-CoA C-acyltransferase (hexanoyl-CoA) (r) | Acetyl-CoA + Hexanoyl-CoA (n-C6:0CoA) <=> 3-Oxooctanoyl-CoA + CoA | cytosol | 2.3.1.9 | PIEJJB_00395 | -
3-ketoacyl-CoA thiolase | 3-Oxooctanoyl-CoA + CoA => Acetyl-CoA + Hexanoyl-CoA (n-C6:0CoA) | cytosol | - | PIEJJB_00395 | -
Acetyl-CoA C-acyltransferase (octanoyl-CoA) (r) | Acetyl-CoA + Octanoyl-CoA (n-C8:0CoA) <=> 3-Oxodecanoyl-CoA + CoA | cytosol | 2.3.1.16, 2.3.1.9 | PIEJJB_00395 | -
3-hydroxyacyl-CoA dehydrogenase (3-oxodecanoyl-CoA) | 3-Oxodecanoyl-CoA + H+ + NADH <=> (S)-3-Hydroxydecanoyl-CoA + NAD+ | cytosol | 1.1.1.211, 1.1.1.35 | PIEJJB_00396 | -
3-hydroxyacyl-CoA dehydratase (3-hydroxydecanoyl-CoA) | (S)-3-Hydroxydecanoyl-CoA <=> Trans-Dec-2-enoyl-CoA + H2O | cytosol | 4.2.1.17, 4.2.1.74 | PIEJJB_00396 | -
Acyl-CoA dehydrogenase (decanoyl-CoA) | Decanoyl-CoA (n-C10:0CoA) + FAD <=> Trans-Dec-2-enoyl-CoA + FADH2 | cytosol | 1.3.99.3 | PIEJJB_02117 | -
3-hydroxyacyl-CoA dehydrogenase (3-oxodecanoyl-CoA) | (S)-3-Hydroxydecanoyl-CoA + NAD+ => 3-Oxodecanoyl-CoA + H+ + NADH | cytosol | 1.1.1.211, 1.1.1.35 | PIEJJB_00396 | -
Acetyl-CoA C-acyltransferase (decanoyl-CoA) (r) | Acetyl-CoA + Decanoyl-CoA (n-C10:0CoA) <=> 3-Oxododecanoyl-CoA + CoA | cytosol | 2.3.1.9 | PIEJJB_00395 | -
3-hydroxyacyl-CoA dehydrogenase (3-oxododecanoyl-CoA) | 3-Oxododecanoyl-CoA + H+ + NADH <=> (S)-3-Hydroxydodecanoyl-CoA + NAD+ | cytosol | 1.1.1.211, 1.1.1.35 | PIEJJB_00396 | -
3-hydroxyacyl-CoA dehydrogenase (3-oxododecanoyl-CoA) | (S)-3-Hydroxydodecanoyl-CoA + NAD+ => 3-Oxododecanoyl-CoA + H+ + NADH | cytosol | 1.1.1.211, 1.1.1.35 | PIEJJB_00396 | -
Acetyl-CoA C-acyltransferase (dodecanoyl-CoA) (r) | Acetyl-CoA + Dodecanoyl-CoA (n-C12:0CoA) <=> 3-Oxotetradecanoyl-CoA + CoA | cytosol | 2.3.1.16, 2.3.1.9 | PIEJJB_00395 | -
3-hydroxyacyl-CoA dehydrogenase (3-oxotetradecanoyl-CoA) | 3-Oxotetradecanoyl-CoA + H+ + NADH <=> (S)-3-Hydroxytetradecanoyl-CoA + NAD+ | cytosol | 1.1.1.211, 1.1.1.35 | PIEJJB_00396 | -
Acetyl-CoA C-acyltransferase (tetradecanoyl-CoA) (r) | Acetyl-CoA + Tetradecanoyl-CoA (n-C14:0CoA) <=> 3-Oxohexadecanoyl-CoA + CoA | cytosol | 2.3.1.155, 2.3.1.16, 2.3.1.9 | PIEJJB_00395 | -
3-hydroxyacyl-CoA dehydrogenase (3-oxohexadecanoyl-CoA) | 3-Oxohexadecanoyl-CoA + H+ + NADH <=> (S)-3-Hydroxyhexadecanoyl-CoA + NAD+ | cytosol | 1.1.1.211, 1.1.1.35 | PIEJJB_00396 | -
3-hydroxyacyl-CoA dehydrogenase (3-oxohexadecanoyl-CoA) | (S)-3-Hydroxyhexadecanoyl-CoA + NAD+ => 3-Oxohexadecanoyl-CoA + H+ + NADH | cytosol | 1.1.1.211, 1.1.1.35 | PIEJJB_00396 | -
Acetyl-CoA acyltransferase (hexadecanoyl-CoA), (r) | 3-Oxooctadecanoyl-CoA + CoA <=> Acetyl-CoA + Palmitoyl-CoA (n-C16:0CoA) | cytosol | - | PIEJJB_00395 | -
Acetyl-CoA carboxylase | Acetyl-CoA + ATP + Bicarbonate => ADP + H+ + Malonyl CoA + Phosphate | cytosol | 6.4.1.2 | PIEJJB_01007 | -
Acetyl-CoA:oxalate CoA-transferase | Acetyl-CoA + Oxalate <=> Acetate + Oxalyl-CoA | cytosol | - | - | -
3-hydroxyacyl-CoA dehydrogenase (3-oxooctanoyl-CoA) | 3-Oxooctanoyl-CoA + H+ + NADH <=> (S)-3-Hydroxyoctanoyl-CoA + NAD+ | cytosol | 1.1.1.211, 1.1.1.35 | PIEJJB_00396 | -
3-hydroxyacyl-CoA dehydratase (3-hydroxyoctanoyl-CoA) | (S)-3-Hydroxyoctanoyl-CoA <=> H2O + Trans-Oct-2-enoyl-CoA | cytosol | 4.2.1.17, 4.2.1.74 | PIEJJB_00396 | -
3-hydroxyacyl-CoA dehydrogenase (3-oxooctanoyl-CoA) | (S)-3-Hydroxyoctanoyl-CoA + NAD+ => 3-Oxooctanoyl-CoA + H+ + NADH | cytosol | 1.1.1.211, 1.1.1.35 | PIEJJB_00396 | -
3-hydroxyacyl-CoA dehydrogenase (3-oxooctadecanoyl-CoA), peroxisomal | 3-Oxooctadecanoyl-CoA + H+ + NADH <=> (S)-3-Hydroxyoctadecanoyl-CoA + NAD+ | cytosol | 1.1.1.35 | PIEJJB_00396 | -
3-hydroxyacyl-CoA dehydrogenase (3-oxooctadecanoyl-CoA) | (S)-3-Hydroxyoctadecanoyl-CoA + NAD+ => 3-Oxooctadecanoyl-CoA + H+ + NADH | cytosol | 1.1.1.35 | PIEJJB_00396 | -

Genes: PIEJJB_00395, PIEJJB_00106, PIEJJB_01007, PIEJJB_02117, PIEJJB_00396

Subsystem: Membrane Lipid Metabolism